Path2Models BMID000000142402: One carbon pool by folate
Organism: Pseudomonas putida (strain BIRD-1)
26 reactions and 20 genes.
The model assigns no subsystems; reactions are grouped by the KEGG pathway of their KEGG reaction, so a group may be only a fragment of its pathway. Arrows are two-way because the pipeline did not curate directions.

reaction | equation | compartment | EC | gene rule | PMID
5,10-Methylenetetrahydrofolate:dUMP C-methyltransferase | (6R)-5,10-methylenetetrahydrofolate + dUMP <=> dTMP + dihydrofolate(2-) | intracellular | 2.1.1.45 | PPUBIRD1_4932 | -
5,6,7,8-tetrahydrofolate:NAD+ oxidoreductase | H(+) + NADH(2-) + dihydrofolate(2-) <=> (6S)-5,6,7,8-tetrahydrofolate + NAD(+) | intracellular | 1.5.1.3 | PPUBIRD1_4327 or PPUBIRD1_4922 | -
dihydrofolate:NAD+ oxidoreductase | H(+) + NADH(2-) + folate <=> dihydrofolate(2-) + NAD(+) | intracellular | 1.5.1.3 | PPUBIRD1_4922 | -
5,6,7,8-tetrahydrofolate:NADP+ oxidoreductase | H(+) + dihydrofolate(2-) + NADPH <=> NADP(+) + (6S)-5,6,7,8-tetrahydrofolate | intracellular | 1.5.1.3 | PPUBIRD1_4327 or PPUBIRD1_4922 | -
dihydrofolate:NADP+ oxidoreductase | H(+) + NADPH + folate <=> dihydrofolate(2-) + NADP(+) | intracellular | 1.5.1.3 | PPUBIRD1_4922 | -
5-methyltetrahydrofolate:NADP+ oxidoreductase | H(+) + (6R)-5,10-methylenetetrahydrofolate + NADPH <=> 5-methyltetrahydrofolate(2-) + NADP(+) | intracellular | 1.5.1.20, 1.7.99.5 | PPUBIRD1_4762 | -
5-Methyltetrahydrofolate:L-homocysteine S-methyltransferase | L-methionine zwitterion + (6S)-5,6,7,8-tetrahydrofolate <=> homocysteine zwitterion + 5-methyltetrahydrofolate(2-) | intracellular | 2.1.1.13, 2.1.1.14 | PPUBIRD1_3310 or PPUBIRD1_2975 or PPUBIRD1_4334 | -
5-methyltetrahydrofolate:NAD+ oxidoreductase | H(+) + NADH(2-) + (6R)-5,10-methylenetetrahydrofolate <=> 5-methyltetrahydrofolate(2-) + NAD(+) | intracellular | 1.5.1.20 | PPUBIRD1_4762 | -
5-methyltetrahydrofolate:ferredoxin oxidoreductase | 2 H(+) + 2 reduced ferredoxin + (6R)-5,10-methylenetetrahydrofolate <=> 2 oxidized ferredoxin + 5-methyltetrahydrofolate(2-) | intracellular | 1.5.7.1 | PPUBIRD1_4762 | -
5,6,7,8-tetrahydrofolate:NAD+ oxidoreductase | 2 H(+) + 2 NADH(2-) + folate <=> (6S)-5,6,7,8-tetrahydrofolate + 2 NAD(+) | intracellular | 1.5.1.3 | PPUBIRD1_4922 | -
5,10-methylenetetrahydrofolate:NAD+ oxidoreductase | (6R)-5,10-methylenetetrahydrofolate + NAD(+) <=> NADH(2-) + (6R)-5,10-methenyltetrahydrofolate | intracellular | 1.5.1.15, 1.5.1.5 | PPUBIRD1_3388 | -
R04326 | H2O + N(1)-(5-phospho-D-ribosyl)glycinamide(1-) + (6R)-5,10-methenyltetrahydrofolate <=> 2 H(+) + N(2)-formyl-N(1)-(5-phospho-D-ribosyl)glycinamide(2-) + (6S)-5,6,7,8-tetrahydrofolate | intracellular | 2.1.2.2 | PPUBIRD1_3953 or PPUBIRD1_4102 | -
10-Formyltetrahydrofolate:5'-phosphoribosylglycinamide formyltransferase | H(+) + N(2)-formyl-N(1)-(5-phospho-D-ribosyl)glycinamide(2-) + (6S)-5,6,7,8-tetrahydrofolate <=> 10-formyltetrahydrofolate(2-) + N(1)-(5-phospho-D-ribosyl)glycinamide(1-) | intracellular | 2.1.2.2 | PPUBIRD1_3953 or PPUBIRD1_4102 or PPUBIRD1_4605 | -
10-Formyltetrahydrofolate:5'-phosphoribosyl-5-amino-4-imidazolecarboxamide formyltransferase | 10-formyltetrahydrofolate(2-) + 5-amino-1-(5-phospho-D-ribosyl)imidazole-4-carboxamide(2-) <=> 5-formamido-1-(5-phospho-D-ribosyl)imidazole-4-carboxamide(2-) + (6S)-5,6,7,8-tetrahydrofolate | intracellular | 2.1.2.3 | PPUBIRD1_4605 or PPUBIRD1_3953 or PPUBIRD1_4102 | -
5,10-Methylenetetrahydrofolate:glycine hydroxymethyltransferase | (6R)-5,10-methylenetetrahydrofolate + H2O + glycine <=> L-serine + (6S)-5,6,7,8-tetrahydrofolate | intracellular | 2.1.2.1 | PPUBIRD1_0353 or PPUBIRD1_0711 or PPUBIRD1_1036 or PPUBIRD1_4989 | -
S-aminomethyldihydrolipoylprotein:(6S)-tetrahydrofolate aminomethyltransferase (ammonia-forming) | NH4(+) + dihydrolipoylprotein + (6R)-5,10-methylenetetrahydrofolate <=> (6S)-5,6,7,8-tetrahydrofolate + S(8)-aminomethyldihydrolipoylprotein | intracellular | 2.1.2.10 | PPUBIRD1_1036 or PPUBIRD1_4989 or PPUBIRD1_0353 or PPUBIRD1_0711 | -
10-Formyltetrahydrofolate amidohydrolase | H2O + 10-formyltetrahydrofolate(2-) <=> H(+) + formate + (6S)-5,6,7,8-tetrahydrofolate | intracellular | 3.5.1.10 | PPUBIRD1_0358 or PPUBIRD1_4195 | -
Formate:tetrahydrofolate ligase (ADP-forming) | ATP + formate + (6S)-5,6,7,8-tetrahydrofolate <=> 10-formyltetrahydrofolate(2-) + ADP + phosphate | intracellular | 3.5.4.9, 6.3.4.3 | PPUBIRD1_3953 or PPUBIRD1_4102 or PPUBIRD1_4605 | -
5,10-Methenyltetrahydrofolate 5-hydrolase (decyclizing) | H2O + (6R)-5,10-methenyltetrahydrofolate <=> H(+) + 10-formyltetrahydrofolate(2-) | intracellular | 3.5.4.9, 6.3.4.3 | PPUBIRD1_3388 | -
10-Formyltetrahydrofolate:L-methionyl-tRNA N-formyltransferase | (6S)-5,6,7,8-tetrahydrofolate + N-formylmethionyl-tRNA(fMet) <=> 10-formyltetrahydrofolate(2-) + Met-tRNA(Met) | intracellular | 2.1.2.9 | PPUBIRD1_0096 | -
5,6,7,8-tetrahydrofolate:NADP+ oxidoreductase | 2 H(+) + 2 NADPH + folate <=> 2 NADP(+) + (6S)-5,6,7,8-tetrahydrofolate | intracellular | 1.5.1.3 | PPUBIRD1_4922 | -
5,10-methylenetetrahydrofolate:NADP+ oxidoreductase | (6R)-5,10-methylenetetrahydrofolate + NADP(+) <=> (6R)-5,10-methenyltetrahydrofolate + NADPH | intracellular | 1.5.1.5 | PPUBIRD1_3388 | -
5-Formyltetrahydrofolate cyclo-ligase (ADP-forming) | H(+) + ATP + 5-Formyltetrahydrofolate <=> H(+) + (6R)-5,10-methenyltetrahydrofolate + ADP + phosphate | intracellular | 6.3.3.2 | PPUBIRD1_4999 | -
S-Aminomethyldihydrolipoylprotein:(6S)-tetrahydrofolate aminomethyltransferase (ammonia-forming) | H2O + (6R)-5,10-methenyltetrahydrofolate <=> H(+) + 5-Formyltetrahydrofolate | intracellular | 2.1.2.10 | PPUBIRD1_1036 or PPUBIRD1_4989 | -
5-Formiminotetrahydrofolate:L-glutamate N-formiminotransferase | L-glutamate + 5-formimidoyltetrahydrofolate(2-) <=> N-formimidoyl-L-glutamate(1-) + (6S)-5,6,7,8-tetrahydrofolate | intracellular | 2.1.2.5, 4.3.1.4 | PPUBIRD1_4817 | -
5,10-Methylenetetrahydrofolate:D-alanine 2-hydroxymethyltransferase | D-alanine zwitterion + (6R)-5,10-methylenetetrahydrofolate + H2O <=> 2-methylserine zwitterion + (6S)-5,6,7,8-tetrahydrofolate | intracellular | 2.1.2.7 | PPUBIRD1_0353 or PPUBIRD1_0711 or PPUBIRD1_1036 or PPUBIRD1_4989 | -

Genes: PPUBIRD1_3953, PPUBIRD1_4102, PPUBIRD1_4605, PPUBIRD1_4932, PPUBIRD1_0353, PPUBIRD1_0711, PPUBIRD1_1036, PPUBIRD1_4989, PPUBIRD1_3310, PPUBIRD1_2975, PPUBIRD1_4334, PPUBIRD1_0358, PPUBIRD1_4195, PPUBIRD1_4327, PPUBIRD1_4922, PPUBIRD1_4762, PPUBIRD1_3388, PPUBIRD1_4999, PPUBIRD1_0096, PPUBIRD1_4817